One subsystem of AGORA2 Escherichia coli O104 H4 str 2009EL 2050, a genome-scale metabolic model of Escherichia coli O104 H4 str 2009EL 2050, version 2.01: 6 reactions and 15 genes.

- NAD+ + All-trans-Retinol <=> H+ + NADH + All-trans-Retinal in the cytosol. Retinol Dehydrogenase (All-Trans) (EC 1.1.1.1, 1.1.1.105), encoded by O3M_RS13535 or O3M_RS00945 or O3M_RS23145 or WP_001386983.1 or WP_000061766.1 or O3M_RS14960 or WP_000737352.1 or O3M_RS25520 or O3M_RS20645 or O3M_RS29620.
- H2O + NAD+ + All-trans-Retinal => 2 H+ + NADH + all-trans-retinoate in the cytosol. Retinal Dehydrogenase (EC 1.2.1.36), encoded by O3M_RS13985 or WP_000138619.1.
- All-trans-Retinol <=> 11-cis-retinol in the cytosol. Retinol Isomerase (11-Cis) (EC 5.2.1.7), encoded by WP_001216325.1.
- Palmitoyl-CoA (n-C16:0CoA) + 11-cis-retinol <=> 11-Cis-Retinyl-Palmitate + CoA in the cytosol. Long-Chain-Alcohol O-Fatty-Acyltransferase (EC 2.3.1.75, 2.3.1.76, 2.3.1.135), encoded by O3M_RS08235 or WP_000086722.1.
- Acyl coenzyme A + All-trans-Retinol <=> Retinyl Ester + CoA + H+ in the cytosol. Acyl-CoA:retinol O-acyltransferase, encoded by WP_000086722.1 or O3M_RS08235.
- 9-cis-Retinal + H2O + NAD+ <=> 9-cis-retinoate + 2 H+ + NADH in the cytosol. retinal:NAD+ oxidoreductase, encoded by WP_000138619.1 or O3M_RS13985.

Genes: O3M_RS08235, WP_000086722.1, O3M_RS13985, WP_000138619.1, O3M_RS13535, O3M_RS00945, O3M_RS23145, WP_001386983.1, WP_000061766.1, O3M_RS14960, WP_000737352.1, O3M_RS25520, O3M_RS20645, O3M_RS29620, WP_001216325.1

Subsystem: Vitamin A metabolism